Path2Models BMID000000141638: Carbon fixation in photosynthetic organisms
Organism: Lactococcus lactis subsp. cremoris (strain SK11)
12 reactions and 12 genes.
The model assigns no subsystems; reactions are grouped by the KEGG pathway of their KEGG reaction, so a group may be only a fragment of its pathway. Arrows are two-way because the pipeline did not curate directions.

1. D-fructose-1,6-bisphosphate D-glyceraldehyde-3-phosphate-lyase (glycerone-phosphate-forming), EC 4.1.2.13
   D-fructofuranose 1,6-bisphosphate(4-) <=> D-glyceraldehyde 3-phosphate + glycerone phosphate  (intracellular)
   Genes: LACR_2168
   KEGG R01068, R01070

2. D-glyceraldehyde-3-phosphate:NAD+ oxidoreductase (phosphorylating), EC 1.2.1.12, 1.2.1.13, 1.2.1.59
   H(+) + NADH(2-) + 3-phosphonato-D-glyceroyl phosphate(4-) <=> D-glyceraldehyde 3-phosphate + NAD(+) + phosphate  (intracellular)
   Genes: LACR_0580 or LACR_2555
   KEGG R01061

3. D-glyceraldehyde-3-phosphate aldose-ketose-isomerase, EC 5.3.1.1
   glycerone phosphate <=> D-glyceraldehyde 3-phosphate  (intracellular)
   Genes: LACR_1244
   KEGG R01015

4. Sedoheptulose-7-phosphate:D-glyceraldehyde-3-phosphate glycolaldehyde transferase, EC 2.2.1.1
   sedoheptulose 7-phosphate(2-) + D-glyceraldehyde 3-phosphate <=> D-xylulose 5-phosphate(2-) + D-ribose 5-phosphate  (intracellular)
   Genes: LACR_1734
   KEGG R01641

5. D-ribose-5-phosphate aldose-ketose-isomerase, EC 5.3.1.20, 5.3.1.6
   D-ribulose 5-phosphate(2-) <=> D-ribose 5-phosphate  (intracellular)
   Genes: LACR_1638 or LACR_2538
   KEGG R01056

6. D-Ribulose-5-phosphate 3-epimerase, EC 5.1.3.1
   D-xylulose 5-phosphate(2-) <=> D-ribulose 5-phosphate(2-)  (intracellular)
   Genes: LACR_1639 or LACR_2195
   KEGG R01529

7. D-Fructose 6-phosphate:D-glyceraldehyde-3-phosphate glycolaldehyde transferase, EC 2.2.1.1
   D-xylulose 5-phosphate(2-) + D-erythrose 4-phosphate(2-) <=> D-glyceraldehyde 3-phosphate + beta-D-fructofuranose 6-phosphate(2-)  (intracellular)
   Genes: LACR_1734
   KEGG R01067, R01830

8. D-glyceraldehyde-3-phosphate:NADP+ oxidoreductase (phosphorylating), EC 1.2.1.13, 1.2.1.59
   H(+) + 3-phosphonato-D-glyceroyl phosphate(4-) + NADPH <=> NADP(+) + D-glyceraldehyde 3-phosphate + phosphate  (intracellular)
   Genes: LACR_0580 or LACR_2555
   KEGG R01063

9. D-Fructose-1,6-bisphosphate 1-phosphohydrolase, EC 3.1.3.11
   H2O + D-fructofuranose 1,6-bisphosphate(4-) <=> beta-D-fructofuranose 6-phosphate(2-) + phosphate  (intracellular)
   Genes: LACR_1457
   KEGG R00762, R04780

10. Sedoheptulose 1,7-bisphosphate D-glyceraldehyde-3-phosphate-lyase, EC 4.1.2.-, 4.1.2.13
   D-erythrose 4-phosphate(2-) + glycerone phosphate <=> sedoheptulose 1,7-bisphosphate(4-)  (intracellular)
   Genes: LACR_2168
   KEGG R01829

11. ATP:3-phospho-D-glycerate 1-phosphotransferase, EC 2.7.2.3
   3-phosphonato-D-glyceroyl phosphate(4-) + ADP <=> 3-phospho-D-glycerate + ATP  (intracellular)
   Genes: LACR_0248
   KEGG R01512

12. L-Alanine:2-oxoglutarate aminotransferase, EC 2.6.1.2
   pyruvate + L-glutamate <=> 2-oxoglutarate + L-alanine zwitterion  (intracellular)
   Genes: LACR_0167
   KEGG R00258

Genes: LACR_2168, LACR_0580, LACR_2555, LACR_1244, LACR_0248, LACR_1734, LACR_1638, LACR_2538, LACR_1639, LACR_2195, LACR_0167, LACR_1457